# Pantothenate and CoA biosynthesis - Escherichia coli 55989 (EAEC)
KEGG pathway eck00770
Organism: Escherichia coli 55989 (EAEC) (Prokaryotes > Bacteria > Enterobacteria > Escherichia)
Derived from the reference map by orthology, which does not show that the pathway is active here.
Class: Metabolism > Metabolism of cofactors and vitamins

Pantothenate biosynthesis, valine/L-aspartate => pantothenate (module M00119, complete in this genome):
1) L-Valine <=> 3-Methyl-2-oxobutanoic acid. L-Valine + 2-Oxoglutarate <=> 3-Methyl-2-oxobutanoic acid + L-Glutamate (R01214, EC 2.6.1.42). Catalysed by branched-chain amino acid aminotransferase: ilvE (EC55989_4242).
2) 3-Methyl-2-oxobutanoic acid => 2-Dehydropantoate. 5,10-Methylenetetrahydrofolate + 3-Methyl-2-oxobutanoic acid + H2O <=> Tetrahydrofolate + 2-Dehydropantoate (R01226, EC 2.1.2.11). Catalysed by 3-methyl-2-oxobutanoate hydroxymethyltransferase: panB (EC55989_0128).
3) 2-Dehydropantoate <=> (R)-Pantoate. (R)-Pantoate + NADP+ <=> 2-Dehydropantoate + NADPH + H+ (R02472, EC 1.1.1.169). Catalysed by 2-dehydropantoate 2-reductase: panE (EC55989_0436).
4) New starting compound: L-Aspartate => beta-Alanine. L-Aspartate <=> beta-Alanine + CO2 (R00489, EC 4.1.1.11). Catalysed by aspartate 1-decarboxylase: panD (EC55989_0125).
5) (R)-Pantoate + beta-Alanine => Pantothenate. ATP + (R)-Pantoate + beta-Alanine <=> AMP + Diphosphate + Pantothenate (R02473, EC 6.3.2.1). Catalysed by pantoate--beta-alanine ligase: panC (EC55989_0127).

Coenzyme A biosynthesis, pantothenate => CoA (module M00120, complete in this genome):
1) Pantothenate => D-4'-Phosphopantothenate. ATP + Pantothenate <=> ADP + D-4'-Phosphopantothenate (R03018, EC 2.7.1.33). Catalysed by type I pantothenate kinase: coaA (EC55989_4460).
2) D-4'-Phosphopantothenate => (R)-4'-Phosphopantothenoyl-L-cysteine. CTP + D-4'-Phosphopantothenate + L-Cysteine <=> CMP + Diphosphate + (R)-4'-Phosphopantothenoyl-L-cysteine (R04231, EC 6.3.2.5). Catalysed by phosphopantothenoylcysteine decarboxylase / phosphopantothenate---cysteine ligase: dfp (EC55989_4104).
3) (R)-4'-Phosphopantothenoyl-L-cysteine => Pantetheine 4'-phosphate. (R)-4'-Phosphopantothenoyl-L-cysteine <=> Pantetheine 4'-phosphate + CO2 (R03269, EC 4.1.1.36). Catalysed by phosphopantothenoylcysteine decarboxylase / phosphopantothenate---cysteine ligase: dfp.
4) Pantetheine 4'-phosphate <=> Dephospho-CoA. ATP + Pantetheine 4'-phosphate <=> Diphosphate + Dephospho-CoA (R03035, EC 2.7.7.3). Catalysed by pantetheine-phosphate adenylyltransferase: coaD (EC55989_4098).
5) Dephospho-CoA => CoA. ATP + Dephospho-CoA <=> ADP + CoA (R00130, EC 2.7.1.24). Catalysed by dephospho-CoA kinase: coaE (EC55989_0097).

Further reactions:
Pantetheine 4'-phosphate <=> Dephospho-CoA. Dephospho-CoA + H2O <=> Pantetheine 4'-phosphate + AMP (R03036, EC 3.6.1.9). Catalysed by nucleoside triphosphate diphosphatase: mazG (EC55989_3056).
CoA + Apo-[acyl-carrier protein] => Acyl-carrier protein + Adenosine 3',5'-bisphosphate. CoA + Apo-[acyl-carrier protein] <=> Adenosine 3',5'-bisphosphate + Acyl-carrier protein (R01625, EC 2.7.8.7, 2.7.8.-). Catalysed by holo-[acyl-carrier protein] synthase: acpS (EC55989_2851); enterobactin synthetase component D / holo-[acyl-carrier protein] synthase: entD (EC55989_0574); 4'-phosphopantetheinyl transferase: acpT (EC55989_3883).
Acyl-carrier protein => Pantetheine 4'-phosphate + Apo-[acyl-carrier protein]. Acyl-carrier protein + H2O <=> Pantetheine 4'-phosphate + Apo-[acyl-carrier protein] (R01623, EC 3.1.4.14). Catalysed by acyl carrier protein phosphodiesterase: acpH (EC55989_0413).
Pyruvate => (S)-2-Acetolactate. (S)-2-Acetolactate + CO2 <=> 2 Pyruvate (R00226, EC 2.2.1.6). Catalysed by acetolactate synthase I/II/III large subunit: ilvI (EC55989_0074), ilvB (EC55989_4139), ilvG (EC55989_4240); acetolactate synthase I/III small subunit: ilvH (EC55989_0075), ilvN (EC55989_4138); acetolactate synthase II small subunit: ilvM (EC55989_4241).
(S)-2-Acetolactate => (R)-2,3-Dihydroxy-3-methylbutanoate. (R)-2,3-Dihydroxy-3-methylbutanoate + NADP+ <=> (S)-2-Acetolactate + NADPH + H+ (R04439, EC 1.1.1.86). Catalysed by ketol-acid reductoisomerase: ilvC (EC55989_4246).
(R)-2,3-Dihydroxy-3-methylbutanoate => 3-Methyl-2-oxobutanoic acid. (R)-2,3-Dihydroxy-3-methylbutanoate <=> 3-Methyl-2-oxobutanoic acid + H2O (R04441, EC 4.2.1.9). Catalysed by dihydroxy-acid dehydratase: ilvD (EC55989_4243).
5,6-Dihydrouracil <=> Uracil. 5,6-Dihydrouracil + NAD+ <=> Uracil + NADH + H+ (R00977, EC 1.3.1.1). Catalysed by dihydropyrimidine dehydrogenase (NAD+) subunit PreT: yeiT (EC55989_2396); dihydropyrimidine dehydrogenase (NAD+) subunit PreA: yeiA (EC55989_2397).
5,6-Dihydrouracil => 3-Ureidopropionate. 5,6-Dihydrouracil + H2O <=> 3-Ureidopropionate (R02269, EC 3.5.2.2). Catalysed by dihydropyrimidinase: hyuA (EC55989_3160).
Pantetheine => Pantetheine 4'-phosphate. ATP + Pantetheine <=> ADP + Pantetheine 4'-phosphate (R02971, EC 2.7.1.33). Catalysed by type I pantothenate kinase: coaA.
N-((R)-Pantothenoyl)-L-cysteine => (R)-4'-Phosphopantothenoyl-L-cysteine. ATP + N-((R)-Pantothenoyl)-L-cysteine <=> ADP + (R)-4'-Phosphopantothenoyl-L-cysteine (R04391, EC 2.7.1.33). Catalysed by type I pantothenate kinase: coaA.

Modules complete in this genome:
Valine/isoleucine biosynthesis, pyruvate => valine / 2-oxobutanoate => isoleucine (M00019)
Pantothenate biosynthesis, valine/L-aspartate => pantothenate (M00119)
Coenzyme A biosynthesis, pantothenate => CoA (M00120)
